One subsystem of R_intestinalis_L182 (cumbof/muODE), a genome-scale metabolic model of an organism or community that the file does not name: 6 reactions and 4 genes.

1. Phosphoenolpyruvate:UDP-N-acetyl-D-glucosamine 1-carboxyvinyl-transferase, EC 2.5.1.7
   Phosphoenolpyruvate + UDP-N-acetylglucosamine => Phosphate + UDP-N-acetylglucosamine enolpyruvate  (cytosol)
   Genes: LR027880_1_3402
   KEGG R00660; MetaNetX MNXR105032

2. UDP-N-acetylmuramate:NADP+ oxidoreductase, EC 1.3.1.98
   H+ + NADH + UDP-N-acetylglucosamine enolpyruvate => NAD + UDP-MurNAc  (cytosol)
   Genes: LR027880_1_563
   MetaNetX MNXR108012

3. UDP-N-acetylmuramate:NADP+ oxidoreductase, EC 1.3.1.98
   H+ + NADPH + UDP-N-acetylglucosamine enolpyruvate => NADP + UDP-MurNAc  (cytosol)
   Genes: LR027880_1_563
   MetaNetX MNXR105041

4. N-Acetyl-D-glucosamine-6-phosphate amidohydrolase, EC 3.5.1.25
   H2O + N-Acetyl-D-glucosamine 6-phosphate => Acetate + D-Glucosamine phosphate  (cytosol)
   Genes: LR027880_1_3679
   KEGG R02059; MetaNetX MNXR95528

5. N-Acetyl-D-galactosamine 6-phosphate amidohydrolase, EC 3.5.1.25
   H2O + N-Acetyl-D-galactosamine 6-phosphate <=> Acetate + D-Galactosamine 6-phosphate  (cytosol)
   Genes: LR027880_1_3679
   KEGG R05168; MetaNetX MNXR109369

6. D-Glucosamine 1-phosphate 1,6-phosphomutase, EC 5.4.2.10
   D-Glucosamine1-phosphate <=> D-Glucosamine phosphate  (cytosol)
   Genes: LR027880_1_721
   KEGG R02060; MetaNetX MNXR102526

Subsystem: peptidoglycan recycling I